Benzoate degradation in an organism or community that the file does not name
Subsystem of Bacteroides_SEED_model (alejandrocs98/masters-thesis), a genome-scale metabolic model of an organism or community that the file does not name. It holds 3 reactions and 2 genes.
The model file names no subsystems; reactions are grouped by the subsystem or pathway that their identifiers have in BiGG, VMH, KEGG or MetaCyc, so a group may be only a fragment of its pathway.

- H2O + 4-Carboxy-2-hydroxymuconate semialdehyde <=> Formate + H+ + 4-Methylene-2-oxoglutarate in the cytosol_0. rxn11610 (EC 3.7.1.-), encoded by BcWH2_01649.
- H+ + 4-Carboxymuconolactone => CO2 + 3-oxoadipate-enol-lactone in the cytosol_0. 4-Carboxymuconolactone carboxy-lyase (EC 4.1.1.44), encoded by BcWH2_00073.
- 2 H2O + 6-Ketoxycyclohex-1-ene-1-carboxyl-CoA <=> H+ + 3-Hydroxypimelyl-CoA in the cytosol_0. rxn03873 (EC 3.7.1.-, 3.7.1.21), encoded by BcWH2_01649.